Cardiolipin Biosynthesis CL(18:2(9Z,12Z)/22:6(4Z,7Z,10Z,13Z,16Z,19Z)/20:3(11Z,14Z,17Z)/22:5(4Z,7Z,10Z,13Z,16Z)) (SMP0342868, PW348606)

Organism: Mus musculus
Category: Metabolite Pathway / Metabolic
Propagated by homology from PW257614

Summary:
Cardiolipin (CL) is an important component of the inner mitochondrial membrane where it constitutes about 20% of the total lipid composition. It is essential for the optimal function of numerous enzymes that are involved in mitochondrial energy metabolism (Wikipedia). Cardiolipin biosynthesis occurs mainly in the mitochondria, but there also exists an alternative synthesis route for CDP-diacylglycerol that takes place in the endoplasmic reticulum. This second route may supplement this pathway. All membrane-localized enzymes are coloured dark green in the image. First, dihydroxyacetone phosphate (or glycerone phosphate) from glycolysis is used by the cytosolic enzyme glycerol-3-phosphate dehydrogenase [NAD(+)] to synthesize sn-glycerol 3-phosphate. Second, the mitochondrial outer membrane enzyme glycerol-3-phosphate acyltransferase esterifies an acyl-group to the sn-1 position of sn-glycerol 3-phosphate to form 1-acyl-sn-glycerol 3-phosphate (lysophosphatidic acid or LPA). Third, the enzyme 1-acyl-sn-glycerol-3-phosphate acyltransferase converts LPA into phosphatidic acid (PA or 1,2-diacyl-sn-glycerol 3-phosphate) by esterifying an acyl-group to the sn-2 position of the glycerol backbone. PA is then transferred to the inner mitochondrial membrane to continue cardiolipin synthesis. Fourth, magnesium-dependent phosphatidate cytidylyltransferase catalyzes the conversion of PA into CDP-diacylglycerol. Fifth, CDP-diacylglycerol--glycerol-3-phosphate 3-phosphatidyltransferase synthesizes phosphatidylglycerophosphate (PGP). Sixth, phosphatidylglycerophosphatase and protein-tyrosine phosphatase dephosphorylates PGP to form phosphatidylglycerol (PG). Last, cardiolipin synthase catalyzes the synthesis of cardiolipin by transferring a phosphatidyl group from a second CDP-diacylglycerol to PG. It requires a divalent metal cation cofactor.

Reactions among these elements:
1. Dihydroxyacetone phosphate + NADH => Glycerol 3-phosphate + NAD; enzyme: Glycerol-3-phosphate dehydrogenase [NAD(+)], cytoplasmic (Gpd1)
2. Linoleoyl-CoA + Glycerol 3-phosphate => Coenzyme A + LysoPA(18:2(9Z,12Z)/0:0); enzyme: Glycerol-3-phosphate acyltransferase (Gpam), glycerol-3-phosphate acyltransferase
3. LysoPA(18:2(9Z,12Z)/0:0) + Docosahexaenoyl-CoA => PA(18:2(9Z,12Z)/22:6(4Z,7Z,10Z,13Z,16Z,19Z)) + Coenzyme A; enzyme: 1-Acyl-sn-glycerol-3-phosphate acyltransferase epsilon (Agpat5)
4. Cytidine triphosphate + PA(18:2(9Z,12Z)/22:6(4Z,7Z,10Z,13Z,16Z,19Z)) => Pyrophosphate + CDP-DG(18:2(9Z,12Z)/22:6(4Z,7Z,10Z,13Z,16Z,19Z)); enzyme: Phosphatidate cytidylyltransferase 2 (Cds2)
5. CDP-DG(18:2(9Z,12Z)/22:6(4Z,7Z,10Z,13Z,16Z,19Z)) + Glycerol 3-phosphate => PGP(18:2(9Z,12Z)/22:6(4Z,7Z,10Z,13Z,16Z,19Z)) + Cytidine monophosphate; enzyme: CDP-diacylglycerol--glycerol-3-phosphate 3-phosphatidyltransferase, mitochondrial (Pgs1)

Proteins:
Glycerol-3-phosphate dehydrogenase [NAD(+)], cytoplasmic (Gpd1, P13707); Glycerol-3-phosphate dehydrogenase [NAD(+)], cytoplasmic (Gpd1, Q5DTS5); 1-Acyl-sn-glycerol-3-phosphate acyltransferase epsilon (Agpat5, Q9D1E8); 1-acyl-sn-glycerol-3-phosphate acyltransferase epsilon (Agpat5, Q8CGN6); Phosphatidate cytidylyltransferase 2 (Cds2, Q99L43); Phosphatidate cytidylyltransferase 2 (Cds2, Q6NSU1); CDP-diacylglycerol--glycerol-3-phosphate 3-phosphatidyltransferase, mitochondrial (Pgs1, Q8BHF7); CDP-diacylglycerol--glycerol-3-phosphate 3-phosphatidyltransferase, mitochondrial (Pgs1, Q8R4R7); Phosphatidylglycerophosphatase and protein-tyrosine phosphatase 1 (Ptpmt1, Q66GT5); Phosphatidylglycerophosphatase and protein-tyrosine phosphatase 1 (Ptpmt1, Q9D622); Glycerol-3-phosphate acyltransferase; Cardiolipin synthase

Genes in the diagram:
Gpam, Crls1

Metabolites:
CDP-DG(18:2(9Z,12Z)/22:6(4Z,7Z,10Z,13Z,16Z,19Z)); Coenzyme A; Cytidine monophosphate; Cytidine triphosphate; Dihydroxyacetone phosphate; Docosahexaenoyl-CoA; Glycerol 3-phosphate; Hydrogen Ion; Linoleoyl-CoA; LysoPA(18:2(9Z,12Z)/0:0); NAD; NADH; PA(18:2(9Z,12Z)/22:6(4Z,7Z,10Z,13Z,16Z,19Z)); PG(16:0/16:0); PGP(18:2(9Z,12Z)/22:6(4Z,7Z,10Z,13Z,16Z,19Z)); Phosphate; Pyrophosphate; Water

References:
PMID 3027100, PMID 3755721, PMID 3015943, PMID 1721057, PMID 16682971, PMID 16141072